Reactions with no subsystem in an organism or community that the file does not name
Subsystem of Methylacidiphylum fumariolicum Pic - GEMv1.0.2 (cristalzucsd/Methylacidiphilum_fumariolicum), a genome-scale metabolic model of an organism or community that the file does not name. It holds 41 reactions and 36 genes.

1. Ribonucleoside triphosphate reductase ITP (RNTR5), EC 1.17.4.2
   ITP + a reduced thioredoxin → dITP + an oxidized thioredoxin + H2O  (cytosol)
   Genes: KZZ20_RS03465

2. Carboxylic acid dissociation (H2CO3D2)
   carbonic acid ⇌ hydrogencarbonate + H+  (cytosol)

3. Thiamine-phosphate diphoshorylase (TMPPP_2), EC 2.5.1.3
   4-amino-2-methyl-5-(diphosphooxymethyl)pyrimidine + 2-[(2R,5Z)-2-carboxy-4-methylthiazol-5(2H)-ylidene]ethyl phosphate + 2 H+ ⇌ CO2 + diphosphate + thiamine phosphate  (cytosol)
   Genes: KZZ20_RS06065 or KZZ20_RS08655 or thiE [KZZ20_RS01505]

4. Ribonucleoside triphosphate reductase UTP (RNTRA4), EC 1.1.98.6
   formate + H+ + UTP → CO2 + dUTP + H2O  (cytosol)
   Genes: KZZ20_RS03465

5. Ribonucleoside triphosphate reductase GTP (RNTRA2), EC 1.1.98.6
   formate + GTP + H+ → CO2 + dGTP + H2O  (cytosol)
   Genes: KZZ20_RS03465

6. BIOMASS_Mfumariolicum_Pic
   0.138969 L-arginine [cytosol] + 0.458322 L-glutamate [cytosol] + 0.330397 glycine [cytosol] + 0.0846699 L-histidine [cytosol] + 0.17026 L-isoleucine [cytosol] + 0.324875 L-alanine [cytosol] + 0.0156455 L-aspartate [cytosol] + 0.285301 L-leucine [cytosol] + 0.297265 L-lysine [cytosol] + 0.0837496 L-methionine [cytosol] + 0.194189 L-phenylalanine [cytosol] + 0.326715 L-proline [cytosol] + 0.222719 L-serine [cytosol] + 0.201551 L-threonine [cytosol] + 0.11412 L-tyrosine [cytosol] + 0.22732 L-valine [cytosol] + 0.0303707 L-cysteine [cytosol] + 0.109519 L-asparagine [cytosol] + 0.138049 L-glutamine [cytosol] + 0.0662634 L-tryptophan [cytosol] + 0.00920325 Copper [cytosol] + 0.0644228 Mg2+ [cytosol] + 0.00542992 Fe2+ [cytosol] + 0.000920325 Cobalt [cytosol] + 0.00920325 Calcium [cytosol] + 0.19695 Chloride [cytosol] + 0.161977 K+ [cytosol] + 0.0358927 Na+ [cytosol] + 0.000920325 Zn2+ [cytosol] + 0.00290639 molybdate [cytosol] + 0.00120356 Manganese [cytosol] + 0.00184065 GDP-alpha-D-mannose [cytosol] + 0.0239285 sucrose [cytosol] + 0.107678 Glycogen [cytosol] + 0.0487772 a nascent peptidoglycan with (L-alanyl-gamma-D-glutamyl-meso-2,6-diaminopimeloyl-D-alanyl-D-alanine) pentapeptide [cytosol] + 0.00184065 alpha-Kdo-(2->4)-alpha-Kdo-(2->6)-lipid IVA (E. coli) [cytosol] + 0.000202472 coenzyme A [cytosol] + 0.000202472 Flavin adenine dinucleotide oxidized [cytosol] + 0.000202472 FMN [cytosol] + 9.20325e-05 myo-inositol [cytosol] + 0.000205233 pyridoxal 5'-phosphate [cytosol] + 9.20325e-05 riboflavin [cytosol] + 0.000202472 S-adenosyl-L-methionine [cytosol] + 0.000205233 siroheme [cytosol] + 9.20325e-05 thiamine diphosphate [cytosol] + 0.000202472 ubiquinol(8) [periplasm] + 9.20325e-05 biotin [cytosol] + 9.20325e-05 menaquinol-8 [periplasm] + 0.000205233 5,10-methylenetetrahydrofolate mono-L-glutamate [cytosol] + 0.000205233 a tetrahydrofolate [cytosol] + 0.000202472 10-formyl-THF mono-L-glutamate [cytosol] + 0.000202472 protoheme [cytosol] + 0.000920325 NADPH [cytosol] + 0.834562 NAD+ [cytosol] + 0.00193268 dATP [cytosol] + 0.00184065 dCTP [cytosol] + 0.00184065 dGTP [cytosol] + 0.00193268 dTTP [cytosol] + 0.0422429 tetradecanoate [cytosol] + 0.124704 palmitate [cytosol] + 0.140442 stearate [cytosol] + 0.00552195 2-phospho-D-glycerate [cytosol] + 9.20325e-05 acetyl-CoA [cytosol] + 0.000920325 citrate [cytosol] + 0.000138049 D-gluconate 6-phosphate [cytosol] + 0.00184065 D-glucopyranose 6-phosphate [cytosol] + 0.000920325 beta-D-fructose 1,6-bisphosphate [cytosol] + 0.00276098 beta-D-fructofuranose 6-phosphate [cytosol] + 0.000920325 fumarate [cytosol] + 0.00276098 D-glyceraldehyde 3-phosphate [cytosol] + 0.0036813 (S)-malate [cytosol] + 0.00460163 phosphoenolpyruvate [cytosol] + 0.0266894 diphosphate [cytosol] + 0.0138049 pyruvate [cytosol] + 0.000920325 D-ribulose 5-phosphate [cytosol] + 0.00184065 succinate [cytosol] + 0.0246647 phosphatidylglycerol (dioctadecanoyl, n-C18:0) [cytosol] + 0.0219037 phosphatidylglycerol (dihexadecanoyl, n-C16:0) [cytosol] + 0.00745463 phosphatidylglycerol (ditetradecanoyl, n-C14:0) [cytosol] + 0.000837496 phosphatidylserine (dioctadecanoyl, n-C18:0) [cytosol] + 0.000743623 1,2-dipalmitoyl-phosphatidylserine [cytosol] + 0.000252169 phosphatidylserine (1,2-dimyristoyl) [cytosol] + 0.0359847 1,2-dioctadecanoyl-phosphatidyl-ethanolamine [cytosol] + 0.0319353 1,2-dipalmitoyl-phosphatidyl-ethanolamine [cytosol] + 0.0108598 1,2-dimyristoyl-phosphatidyl-ethanolamine [cytosol] + 0.0248488 cardiolipin C18:0 [cytosol] + 0.0219958 cardiolipin (tetrahexadecanoyl, n-C16:0) [cytosol] + 0.00745463 cardiolipin (tetratetradecanoyl, n-C14:0) [cytosol] + 10.906 ATP [cytosol] + 0.0432553 CTP [cytosol] + 0.0432553 GTP [cytosol] + 0.0460163 UTP [cytosol] + 0.0377333 tetrahymanol [cytosol] + 0.0073626 aminobacteriohopanetriol [cytosol] + 0.036813 squalene [cytosol] + 10.86 H2O [cytosol] → 10.6759 phosphate [cytosol] + 0.834562 NADH [cytosol] + 0.000920325 NADP+ [cytosol] + 10.0264 H+ [cytosol] + Biomass: total [cytosol] + 10.86 ADP [cytosol]

7. Ribonucleoside triphosphate reductase CTP (RNTRA3), EC 1.1.98.6
   CTP + formate + H+ → CO2 + dCTP + H2O  (cytosol)
   Genes: KZZ20_RS03465

8. Ribonucleoside triphosphate reductase ITP (RNTRA5), EC 1.1.98.6
   formate + ITP + H+ → CO2 + dITP + H2O  (cytosol)
   Genes: KZZ20_RS03465

9. Asparaginyl-tRNA hydrolase (ASNTRH), EC 3.1.1.29
   an L-asparaginyl-[tRNAAsn] + H2O → tRNAAsn + L-asparagine + H+  (cytosol)
   Genes: pth [KZZ20_RS09085] and KZZ20_RS01330

10. ribosyl hopane synthase (RHS)
   adenosyl hopane + H2O ⇌ adenine + ribosyl hopane  (cytosol)

11. Formyl hopane systhesis (FHS)
   ribosyl hopane ⇌ formyl hopane  (cytosol)

12. Aminobacteriohopanetriol synthase (AHTS)
   formyl hopane + L-glutamate ⇌ aminobacteriohopanetriol + 2-oxoglutarate  (cytosol)

13. Arabinosa-5-phosphate ciclase (spontaneous) (AFC)
   aldehydo-D-arabinose 5-phosphate ⇌ D-arabinofuranose 5-phosphate  (cytosol)

14. Methane monooxygenase (ubiquinone) (PMMOipp), EC 1.14.18.3
   methane + dioxygen + menaquinol-8 → H2O + methanol + menaquinone-9  (periplasm)
   Genes: (KZZ20_RS01930 and KZZ20_RS01935 and KZZ20_RS01940) or (KZZ20_RS10800 and KZZ20_RS10805 and KZZ20_RS10810)

15. Ketol-acid reductoisomerase (KARA2x), EC 1.1.1.86
   NADH + H+ + (S)-2-aceto-2-hydroxybutanoate → NAD+ + (R)-2,3-dihydroxy-3-methylpentanoate  (cytosol)
   Genes: ilvC [KZZ20_RS07610]

16. Squalene synthase (nad) (SSx)
   presqualene diphosphate + NADH + H+ → NAD+ + diphosphate + squalene  (cytosol)
   Genes: hpnC [KZZ20_RS06420]

17. imidazole-glycerol-phosphate synthase (IG3PS_2)
   ammonium + phosphoribulosylformimino-AICAR-phosphate → 5-amino-1-(5-phospho-D-ribosyl)imidazole-4-carboxamide + D-erythro-1-(imidazol-4-yl)-glycerol 3-phosphate + H+ + H2O  (cytosol)
   Genes: hisF [KZZ20_RS00185] or hisH [KZZ20_RS03780]

18. Cardiolipin synthase 14:0 (CMP-forming) (CDLPNS140cmp), EC 2.7.8.41
   CDP-1,2-dimyristoylglycerol + phosphatidylglycerol (ditetradecanoyl, n-C14:0) ⇌ CMP + cardiolipin (tetratetradecanoyl, n-C14:0) + H+  (cytosol)
   Genes: KZZ20_RS00660

19. Cardiolipin synthase 18:0 (CMP-forming) (CDLPNS180cmp), EC 2.7.8.41
   CDP-1,2-dioctadecanoylglycerol + phosphatidylglycerol (dioctadecanoyl, n-C18:0) → CMP + H+ + cardiolipin C18:0  (cytosol)
   Genes: KZZ20_RS00660

20. Cardiolipin synthase 16:0 (CMP-forming) (CDLPNS160cmp), EC 2.7.8.41
   CDP-1,2-dipalmitoylglycerol + phosphatidylglycerol (dihexadecanoyl, n-C16:0) → CMP + cardiolipin (tetrahexadecanoyl, n-C16:0) + H+  (cytosol)
   Genes: KZZ20_RS00660

21. Cob(1)alamin methyltransferase (CBL1MT)
   S-adenosyl-L-methionine + cobalamin → methylcob(III)alamin + S-adenosyl-L-homocysteine  (cytosol)

22. 2-methyldiplopterol synthase (M2DPTS), EC 2.1.1.-
   methylcob(III)alamin + hopan-22-ol + S-adenosyl-L-methionine ⇌ 5'-deoxyadenosine + 2-methyldiplopterol + cob(III)alamin + L-methionine  (cytosol)

23. 2-methyltetrahymanol synthase (M2TTHS), EC 2.1.1.-
   tetrahymanol + methylcob(III)alamin + S-adenosyl-L-methionine ⇌ 5'-deoxyadenosine + 2-methyltetrahymanol + cob(III)alamin + L-methionine  (cytosol)

24. 2-methylbacteriohopanetetrol synthase (M2AHTS), EC 2.1.1.-
   bacteriohopanetetrol + methylcob(III)alamin + S-adenosyl-L-methionine ⇌ 5'-deoxyadenosine + 2-methylbacteriohopanetetrol + cob(III)alamin + L-methionine  (cytosol)

25. 5-deoxyadenosine phosphorylase (D5OAP), EC 2.4.2.28
   5'-deoxyadenosine + phosphate → adenine + 5-deoxy-alpha-D-ribose 1-phosphate  (cytosol)
   Genes: KZZ20_RS06225

26. 5-deoxyribose 1-phosphate isomerase (D5OR1PI), EC 5.3.1.23
   5-deoxy-alpha-D-ribose 1-phosphate → 5-deoxy-D-ribulose 1-phosphate  (cytosol)

27. 5-deoxy-D-ribulose 1-phosphate aldolase (D5OR1PA), EC 4.1.2.62
   5-deoxy-D-ribulose 1-phosphate ⇌ acetaldehyde + glycerone phosphate  (cytosol)
   Genes: deoC [KZZ20_RS06095]

28. Isopropanol dehydrogenase (periplasm) (IPPOHDHpp)
   2 an oxidized c-type cytochrome + propan-2-ol → Acetone + 2 a reduced c-type cytochrome + 2 H+  (periplasm)
   Genes: (KZZ20_RS10350 and KZZ20_RS10345) or (KZZ20_RS02200 and KZZ20_RS02195 and KZZ20_RS02190)

29. Acetone monooxygenase (ubiquinone) (ACTNMOq8), EC 1.14.14.1
   Acetone + dioxygen + menaquinol-8 → hydroxyacetone + H2O + menaquinone-9  (periplasm)
   Genes: KZZ20_RS10325 and KZZ20_RS10330 and KZZ20_RS10335

30. Acetol dehydrogenase (periplasm) (ACOHDHpp)
   2 an oxidized c-type cytochrome + hydroxyacetone → methylglyoxal + 2 a reduced c-type cytochrome + 2 H+  (periplasm)
   Genes: KZZ20_RS10350 and KZZ20_RS10345

31. SUF [2Fe-2S] Synthesis (S2FE2SSx)
   ATP + NADH + 2 Fe2+ + H2O + SufBCD scaffold complex + 2 SufSE with bound sulfur → ADP + NAD+ + 6 H+ + phosphate + SufBCD with bound [2Fe-2S] cluster + 2 SufSE sulfur acceptor complex  (cytosol)

32. Carbamoyl phosphate degradation (spontaneous) (CBPD)
   carbamoyl phosphate → cyanate + H+ + phosphate  (cytosol)

33. Ammonia monoxygenase (ubiquinol) (AMOq8), EC 1.14.99.39
   ammonium + dioxygen + menaquinol-8 → H2O + hydroxylamine + menaquinone-9  (periplasm)

34. Hydroxylamine oxidoreductase (NO forming) (HAO1pp), EC 1.7.2.9
   hydroxylamine + 3 cytochrome c554 → Nitric oxide + 3 cytochrome c554 + 4 H+  (periplasm)
   Genes: KZZ20_RS05510 and KZZ20_RS05515

35. Pterin-4alpha-carbinolamine dehydratase (PT4ACAMDASE), EC 4.2.1.96
   4a-hydroxy-N10-formyltetrahydrofolate → H2O + an N10-formyl-7,8-dihydrofolate  (cytosol)
   Genes: KZZ20_RS02185

36. 7,8-dihydrofoalte NAD oxidoreductase (D78FOR), EC 1.5.1.34
   NADH + H+ + an N10-formyl-7,8-dihydrofolate ⇌ 10-formyl-THF mono-L-glutamate + NAD+  (cytosol)

37. Phenylalanine hydroxylase (THF) (PHEH), EC 1.14.16.1
   10-formyl-THF mono-L-glutamate + dioxygen + L-phenylalanine → 4a-hydroxy-N10-formyltetrahydrofolate + L-tyrosine  (cytosol)

38. pyruvic oxime dioxygenase (PO2OXG)
   pyruvic oxime + dioxygen → nitrite + H+ + pyruvate  (cytosol) Closed in the default model.

39. Pyruvic oxide synthesis (spontaneous) (POS)
   hydroxylamine + pyruvate → pyruvic oxime + H2O  (cytosol)

40. Carboxy-adenylated ThiS-sulfur-carrier sulfutransferase (THISST), EC 2.8.1.-
   a carboxy-adenylated-[ThiS sulfur-carrier protein] + 2 a reduced ferredoxin [iron-sulfur] cluster + a [ThiI sulfur-carrier protein]-S-sulfanyl-L-cysteine → AMP + 2 an oxidized ferredoxin [iron-sulfur] cluster + a [ThiI sulfur-carrier protein]-L-cysteine + a thiocarboxylated-[ThiS sulfur-carrier protein]  (cytosol)
   Genes: KZZ20_RS03390

41. Cysteine desulfurase (CYSDES1), EC 2.8.1.7
   L-cysteine + a [ThiI sulfur-carrier protein]-L-cysteine → L-alanine + a [ThiI sulfur-carrier protein]-S-sulfanyl-L-cysteine  (cytosol)
   Genes: nifS [KZZ20_RS02295] or KZZ20_RS08270 or KZZ20_RS05905 or KZZ20_RS05340 or KZZ20_RS01210